Amino Acid Metabolism in Burkholderia gladioli
Subsystem of Burkholderia.gladioli_17_model (LanCong07/maize), a genome-scale metabolic model of Burkholderia gladioli. It holds 3 reactions and 1 gene.
The model file names no subsystems; reactions are grouped by the subsystem or pathway that their identifiers have in BiGG, VMH, KEGG or MetaCyc, so a group may be only a fragment of its pathway.

reaction | equation | compartment | EC | gene rule | PMID
Aminopeptidase | Glycine-glycine-glutamine tripeptide + H2O => L-Glutamine + 2 Glycine | cytosol | - | - | -
3-deoxy-D-arabino-heptulosonate 7-phosphate synthetase | D-Erythrose 4-phosphate + H2O + Phosphoenolpyruvate => 2-Dehydro-3-deoxy-D-arabino-heptonate 7-phosphate + Phosphate | cytosol | - | - | -
PUTA3 | L-Glutamate 5-semialdehyde + H2O + NAD+ => L-Glutamate + 2 H+ + NADH | cytosol | 1.2.1.88, 1.5.1.12 | bin2_SPAdes_re_assembly_contigs_fa_1 | -